Biosynthesis of ansamycins in Acholeplasma laidlawii (strain PG-8A)
Subsystem of Path2Models BMID000000141641, a genome-scale metabolic model of Acholeplasma laidlawii (strain PG-8A). It holds 1 reaction and 1 gene.
The model assigns no subsystems; reactions are grouped by the KEGG pathway of their KEGG reaction, so a group may be only a fragment of its pathway. Arrows are two-way because the pipeline did not curate directions.

1. sedoheptulose-7-phosphate:D-glyceraldehyde-3-phosphate glycolaldehydetransferase (MNXR60191_i), EC 2.2.1.-, 2.2.1.1
   sedoheptulose 7-phosphate(2-) + 1-deoxy-1-imino-D-erythrose 4-phosphate <=> 3-amino-3-deoxy-D-fructose 6-phosphate + D-ribose 5-phosphate  (intracellular)
   Genes: tkt